One subsystem of blankName (saracardoso/Metabolic_Models), a genome-scale metabolic model of Homo sapiens: 4034 reactions and 586 genes (part 11 of 20).

1909. MAR00185
   undecanoyl-CoA [cytosol] → undecanoyl-CoA [mitochondria] Closed in the default model.

1910. MAR00578
   acyl-CoA pool [cytosol] → acyl-CoA pool [mitochondria]
   Evidence: PMID 1550861

1911. MAR00587
   CL pool [cytosol] ⇌ CL pool [mitochondria]

1912. MAR00962
   5(S)-HPETE [cytosol] ⇌ 5(S)-HPETE [mitochondria]

1913. MAR01145
   5-oxo-6-trans-LTB4 [cytosol] ⇌ 5-oxo-6-trans-LTB4 [mitochondria]

1914. MAR01173
   3-oxo-10(R)-hydroxy-octadeca-(6E,8E,12Z)-trienoate [cytosol] ⇌ 3-oxo-10(R)-hydroxy-octadeca-(6E,8E,12Z)-trienoate [mitochondria]

1915. MAR01187
   5-oxo-(6E)-12-epi-LTB4 [cytosol] ⇌ 5-oxo-(6E)-12-epi-LTB4 [mitochondria]

1916. MAR01215
   3-oxo-10(S)-hydroxy-octadeca-(6E,8E,12Z)-trienoate [cytosol] ⇌ 3-oxo-10(S)-hydroxy-octadeca-(6E,8E,12Z)-trienoate [mitochondria]

1917. MAR01243
   20-COOH-10,11-dihydro-LTB4 [cytosol] ⇌ 20-COOH-10,11-dihydro-LTB4 [mitochondria]

1918. MAR01267
   10,11-dihydro-LTB4-CoA [cytosol] → 10,11-dihydro-LTB4-CoA [mitochondria] Closed in the default model.

1919. MAR01284
   10,11-dihydro-12-epi-LTB4 [cytosol] ⇌ 10,11-dihydro-12-epi-LTB4 [mitochondria]

1920. MAR01572
   HMG-CoA [cytosol] ⇌ HMG-CoA [mitochondria]

1921. MAR01602
   5beta-cholestan-3alpha,7alpha,12alpha-triol [cytosol] → 5beta-cholestan-3alpha,7alpha,12alpha-triol [mitochondria]
   Evidence: PMID 12543708 Closed in the default model.

1922. MAR01925
   cholesterol-STAR [cytosol] → cholesterol-STAR [mitochondria] Closed in the default model.

1923. MAR01930
   isocaproic-aldehyde [mitochondria] → isocaproic-aldehyde [cytosol]

1924. MAR08100
   isocaproic-aldehyde [cytosol] ⇌ isocaproic-aldehyde [extracellular]

1925. MAR01936
   pregnenolone [cytosol] ⇌ pregnenolone [mitochondria]

1926. MAR01994
   11-deoxycortisol [cytosol] → 11-deoxycortisol [mitochondria]
   Evidence: PMID 15583024 Closed in the default model.

1927. MAR01997
   cortisol [cytosol] ⇌ cortisol [mitochondria]

1928. MAR02008
   11-deoxycorticosterone [cytosol] → 11-deoxycorticosterone [mitochondria]
   Evidence: PMID 15583024

1929. MAR02012
   aldosterone [mitochondria] → aldosterone [cytosol]

1930. MAR02013
   aldosterone [cytosol] ⇌ aldosterone [extracellular]

1931. MAR02065
   estrone-2,3-quinone [cytosol] ⇌ estrone-2,3-quinone [mitochondria]

1932. MAR02080
   estrone-3,4-quinone [cytosol] ⇌ estrone-3,4-quinone [mitochondria]

1933. MAR02094
   17beta-estradiol-3,4-quinone [cytosol] + H+ [inner mitochondria] → 17beta-estradiol-3,4-quinone [mitochondria] + H+ [mitochondria]

1934. MAR02105
   17beta-estradiol-2,3-quinone [cytosol] ⇌ 17beta-estradiol-2,3-quinone [mitochondria]

1935. MAR03762
   2-methyl-3-oxopropanoate [cytosol] → 2-methyl-3-oxopropanoate [mitochondria] Closed in the default model.

1936. MAR03789
   methylmalonate [cytosol] ⇌ methylmalonate [mitochondria]

1937. MAR03818
   L-glutamate 5-semialdehyde [cytosol] → L-glutamate 5-semialdehyde [mitochondria] Closed in the default model.

1938. MAR03946
   H2O2 [cytosol] → H2O2 [mitochondria] Closed in the default model.

1939. MAR03954
   aminoacetone [mitochondria] → aminoacetone [cytosol]

1940. Assumed Passive Diffusion into Extracellular Space
   aminoacetone [extracellular] ⇌ aminoacetone [cytosol]

1941. MAR04205
   thiamin-PP [cytosol] + H+ [inner mitochondria] → H+ [mitochondria] + thiamin-PP [mitochondria] Closed in the default model.

1942. MAR04266
   nicotinamide D-ribonucleotide [cytosol] → nicotinamide D-ribonucleotide [mitochondria] Closed in the default model.

1943. MAR04684
   phenylacetaldehyde [cytosol] + H+ [inner mitochondria] → H+ [mitochondria] + phenylacetaldehyde [mitochondria] Closed in the default model.

1944. MAR04720
   pantetheine [cytosol] ⇌ pantetheine [mitochondria]

1945. MAR04729
   N-pantothenoylcysteine [cytosol] → N-pantothenoylcysteine [mitochondria] Closed in the default model.

1946. MAR04738
   2-aminoadipate 6-semialdehyde [cytosol] + L-2-aminoadipate [mitochondria] → 2-aminoadipate 6-semialdehyde [mitochondria] + L-2-aminoadipate [cytosol] Closed in the default model.

1947. MAR04754
   protoporphyrinogen IX [cytosol] → protoporphyrinogen IX [mitochondria]
   Genes: ABCB6

1948. MAR04756
   protoporphyrin [cytosol] ⇌ protoporphyrin [mitochondria]
   Genes: ABCB6

1949. MAR04760
   heme [cytosol] ⇌ heme [mitochondria]
   Genes: ABCB6
   Evidence: PMID 17785948

1950. MAR04843
   GDP [cytosol] + GTP [mitochondria] → GDP [mitochondria] + GTP [cytosol]
   Genes: ALDH3A1 or ALDH3B2 or ALDH1A3
   Evidence: PMID 11078702 Closed in the default model.

1951. MAR04850
   dUMP [mitochondria] → dUMP [cytosol]
   Evidence: PMID 12657464, 14519855, 16194150

1952. MAR07859
   dUMP [cytosol] ⇌ dUMP [nucleus]

1953. MAR04870
   malonate [cytosol] + Pi [mitochondria] → malonate [mitochondria] + Pi [cytosol]
   Genes: SLC25A10
   Evidence: PMID 14598172, 10585886, 4424886, 4441366, 5099217, 8329439 Closed in the default model.

1954. MAR04871
   malonate [cytosol] + sulfate [mitochondria] → malonate [mitochondria] + sulfate [cytosol]
   Genes: SLC25A10
   Evidence: PMID 14598172, 10585886, 4424886, 4441366, 5099217, 8329439 Closed in the default model.

1955. MAR04872
   malonate [cytosol] + sulfite [mitochondria] → malonate [mitochondria] + sulfite [cytosol]
   Genes: SLC25A10
   Evidence: PMID 14598172, 10585886, 4424886, 4441366, 5099217, 8329439 Closed in the default model.

1956. MAR04874
   NH3 [cytosol] ⇌ NH3 [mitochondria]
   Evidence: PMID 3888072

1957. MAR04888
   H2O [cytosol] → H2O [mitochondria]
   Genes: AQP8
   Evidence: PMID 3888072, 4684694 Closed in the default model.

1958. MAR04898
   O2 [cytosol] ⇌ O2 [mitochondria]

1959. MAR04905
   ATP [cytosol] + Pi [mitochondria] → ATP [mitochondria] + Pi [cytosol]
   Evidence: PMID 8132483 Closed in the default model.

1960. MAR04914
   CoA [cytosol] ⇌ CoA [mitochondria]
   Genes: SLC25A16 or SLC25A42
   Evidence: PMID 14598172, 19429682

1961. MAR04922
   CO2 [cytosol] ⇌ CO2 [mitochondria]
   Evidence: PMID 3888072, 911815

1962. MAR04951
   urea [cytosol] ⇌ urea [mitochondria]
   Genes: AQP9
   Evidence: PMID 10505683, 10747366, 11546670, 12571750, 12856182, 8514890, 9124577

1963. MAR04979
   thymine [cytosol] → thymine [mitochondria]
   Evidence: PMID 12838422, 168203, 3728675, 8438778, 12006583, 14747464, 16595656, 17187757, 17279066, 6778226, 7479738, 7419607, 1260500

1964. MAR04998
   dGMP [mitochondria] → dGMP [cytosol]

1965. MAR05014
   dihydrothymine [mitochondria] → dihydrothymine [cytosol]
   Evidence: PMID 1260500

1966. Transport of 5, 6-Dihydrothymine, Sodium Symport, EC 3.1.1.4
   dihydrothymine [cytosol] + Na+ [cytosol] ⇌ Na+ [extracellular] + dihydrothymine [extracellular]

1967. Transport of 5, 6-Dihydrothymine, Diffusion, EC 3.1.1.4
   dihydrothymine [cytosol] → dihydrothymine [extracellular] Closed in the default model.

1968. MAR05022
   NH4+ [cytosol] → NH4+ [mitochondria]
   Genes: RHAG or RHBG or RHCG Closed in the default model.

1969. MAR05036
   guanosine [mitochondria] → guanosine [cytosol]
   Genes: SLC29A1
   Evidence: PMID 12838422, 12006583, 14747464, 16595656, 17187757, 17279066, 7479738

1970. MAR05037
   guanosine [cytosol] ⇌ guanosine [extracellular]
   Genes: SLC29A1 or SLC29A2
   Evidence: PMID 12838422, 12006583, 14747464, 16595656, 17187757, 17279066, 7479738

1971. MAR05129
   guanosine [extracellular] + Na+ [extracellular] → guanosine [cytosol] + Na+ [cytosol]
   Genes: SLC28A2 or SLC28A3
   Evidence: PMID 12856181, 10772724 Closed in the default model.

1972. MAR07729
   guanosine [cytosol] ⇌ guanosine [lysosome]
   Genes: SLC29A3

1973. MAR06360
   guanosine [extracellular] + 2 Na+ [extracellular] → guanosine [cytosol] + 2 Na+ [cytosol]
   Genes: SLC28A3
   Evidence: PMID 12856181 Closed in the default model.

1974. Guanosine Transport in via Proton Symport Reversible
   guanosine [extracellular] + H+ [extracellular] → guanosine [cytosol] + H+ [cytosol]
   Genes: SLC28A3 Closed in the default model.

1975. MAR05043
   Pi [cytosol] + H+ [inner mitochondria] → H+ [mitochondria] + Pi [mitochondria]
   Genes: SLC25A3
   Evidence: PMID 14598172, 18406340, 2670944, 8132483

1976. MAR05222
   mitoApo-[ACP] [cytosol] → mitoApo-[ACP] [mitochondria] Closed in the default model.

1977. MAR05225
   STAR [mitochondria] → STAR [cytosol] Closed in the default model.

1978. MAR05224
   STAR [cytosol] → STAR [lysosome] Closed in the default model.

1979. MAR05304
   dTMP [cytosol] ⇌ dTMP [mitochondria]
   Evidence: PMID 17124168

1980. MAR05361
   propanoyl-CoA [cytosol] → propanoyl-CoA [mitochondria] Closed in the default model.

1981. MAR06328
   ADP [cytosol] + ATP [mitochondria] → ADP [mitochondria] + ATP [cytosol]
   Genes: SLC25A5 or SLC25A4 or SLC25A6
   Evidence: PMID 1459, 18406340, 8132483, 14598172 Closed in the default model.

1982. MAR06338
   ATP [mitochondria] + dATP [cytosol] → ATP [cytosol] + dATP [mitochondria]
   Genes: SLC25A19
   Evidence: PMID 14598172

1983. MAR06339
   ATP [mitochondria] + dGTP [cytosol] → ATP [cytosol] + dGTP [mitochondria]
   Genes: SLC25A19
   Evidence: PMID 14598172

1984. MAR06340
   ATP [mitochondria] + dUTP [cytosol] → ATP [cytosol] + dUTP [mitochondria]
   Genes: SLC25A19
   Evidence: PMID 14598172

1985. MAR06341
   ADP [mitochondria] + dATP [cytosol] → ADP [cytosol] + dATP [mitochondria]
   Genes: SLC25A19
   Evidence: PMID 14598172

1986. MAR06342
   ADP [mitochondria] + dGTP [cytosol] → ADP [cytosol] + dGTP [mitochondria]
   Genes: SLC25A19
   Evidence: PMID 14598172

1987. MAR06343
   ADP [mitochondria] + dUTP [cytosol] → ADP [cytosol] + dUTP [mitochondria]
   Genes: SLC25A19
   Evidence: PMID 14598172

1988. MAR06438
   3-carboxy-alpha-chromanol [cytosol] ⇌ 3-carboxy-alpha-chromanol [mitochondria]

1989. MAR06454
   gamma-carboxyethyl-hydroxychroman [mitochondria] → gamma-carboxyethyl-hydroxychroman [cytosol]

1990. MAR06469
   13-carboxy-gamma-tocopherol [cytosol] → 13-carboxy-gamma-tocopherol [mitochondria]

1991. MAR06513
   FAD [mitochondria] + FADH2 [cytosol] → FAD [cytosol] + FADH2 [mitochondria] Closed in the default model.

1992. MAR06517
   hydrogen-cyanide [cytosol] → hydrogen-cyanide [mitochondria] Closed in the default model.

1993. MAR06890
   4-hydroxybenzoate [cytosol] ⇌ 4-hydroxybenzoate [mitochondria]

1994. MAR06902
   all-trans-decaprenyl-diphosphate [cytosol] ⇌ all-trans-decaprenyl-diphosphate [mitochondria]

1995. MAR07638
   H+ [cytosol] → H+ [mitochondria]
   Genes: SLC25A14 or UCP1 or SLC25A27 or UCP3 or UCP2 Closed in the default model.

1996. MAR07708
   glyoxalate [cytosol] → glyoxalate [mitochondria] Closed in the default model.

1997. MAR07757
   succinyl-CoA [cytosol] + H+ [inner mitochondria] → H+ [mitochondria] + succinyl-CoA [mitochondria]
   Genes: DBI

1998. MAR07769
   SAH [cytosol] + SAM [mitochondria] ⇌ SAH [mitochondria] + SAM [cytosol]
   Genes: SLC25A26
   Evidence: PMID 14674884

1999. MAR07833
   ATP [mitochondria] + dTTP [cytosol] → ATP [cytosol] + dTTP [mitochondria]
   Genes: SLC25A19

2000. MAR07834
   ADP [mitochondria] + dTTP [cytosol] → ADP [cytosol] + dTTP [mitochondria]
   Genes: SLC25A19

2001. MAR07845
   ADP [mitochondria] + dCTP [cytosol] → ADP [cytosol] + dCTP [mitochondria]
   Genes: SLC25A19

2002. MAR07846
   ATP [mitochondria] + dCTP [cytosol] → ATP [cytosol] + dCTP [mitochondria]
   Genes: SLC25A19

2003. MAR07914
   10-formyl-THF-glu(5) [mitochondria] → 10-formyl-THF-glu(5) [cytosol] Closed in the default model.

2004. MAR07915
   10-formyl-THF-glu(5) [cytosol] → 10-formyl-THF-glu(5) [lysosome] Closed in the default model.

2005. MAR07917
   10-formyl-THF-glu(6) [mitochondria] → 10-formyl-THF-glu(6) [cytosol] Closed in the default model.

2006. MAR07918
   10-formyl-THF-glu(6) [cytosol] → 10-formyl-THF-glu(6) [lysosome] Closed in the default model.

2007. MAR07923
   10-formyl-THF-glu(7) [mitochondria] → 10-formyl-THF-glu(7) [cytosol]

2008. MAR07924
   10-formyl-THF-glu(7) [cytosol] → 10-formyl-THF-glu(7) [lysosome]

2009. MAR07995
   vitamin D2 [cytosol] ⇌ vitamin D2 [mitochondria]

2010. MAR07998
   25-hydroxyvitamin D2 [cytosol] ⇌ 25-hydroxyvitamin D2 [mitochondria]

2011. MAR08000
   (24R)-24,25-dihydroxycalciol [mitochondria] → (24R)-24,25-dihydroxycalciol [cytosol] Closed in the default model.

2012. MAR08007
   (24R)-24,25-dihydroxycalciol [cytosol] → (24R)-24,25-dihydroxycalciol [extracellular] Closed in the default model.

2013. MAR08001
   24R,25-dihyoxyvitamin D2 [mitochondria] → 24R,25-dihyoxyvitamin D2 [cytosol]

2014. MAR08002
   24R,25-dihyoxyvitamin D2 [cytosol] → 24R,25-dihyoxyvitamin D2 [extracellular]

2015. MAR08009
   calcidiol [cytosol] ⇌ calcidiol [mitochondria]

2016. MAR08089
   L-3-amino-isobutanoate [mitochondria] → L-3-amino-isobutanoate [cytosol]
   Genes: ABAT

2017. MAR08090
   L-3-amino-isobutanoate [cytosol] → L-3-amino-isobutanoate [extracellular] Closed in the default model.

2018. 3-Amino-Isobutyrate Transport, Sodium Symport
   L-3-amino-isobutanoate [extracellular] + 2 Na+ [extracellular] → L-3-amino-isobutanoate [cytosol] + 2 Na+ [cytosol]
   Evidence: PMID 21501141, 15058382, 18195088 Closed in the default model.

2019. 3-Amino-Isobutyrate Transport, Proton Symport
   H+ [extracellular] + L-3-amino-isobutanoate [extracellular] ⇌ H+ [cytosol] + L-3-amino-isobutanoate [cytosol]
   Evidence: PMID 21501141, 15058382, 18195088

2020. MAR08120
   pentaglutamyl-folate(THF) [mitochondria] → pentaglutamyl-folate(THF) [cytosol] Closed in the default model.

2021. MAR08119
   pentaglutamyl-folate(THF) [cytosol] → pentaglutamyl-folate(THF) [lysosome] Closed in the default model.

2022. MAR08122
   hexaglutamyl-folate(DHF) [mitochondria] → hexaglutamyl-folate(DHF) [cytosol] Closed in the default model.

2023. MAR08121
   hexaglutamyl-folate(DHF) [cytosol] → hexaglutamyl-folate(DHF) [lysosome] Closed in the default model.

2024. MAR08124
   hexaglutamyl-folate(THF) [mitochondria] → hexaglutamyl-folate(THF) [cytosol] Closed in the default model.

2025. MAR08123
   hexaglutamyl-folate(THF) [cytosol] → hexaglutamyl-folate(THF) [lysosome] Closed in the default model.

2026. MAR08126
   heptaglutamyl-folate(DHF) [mitochondria] → heptaglutamyl-folate(DHF) [cytosol]

2027. MAR08125
   heptaglutamyl-folate(DHF) [cytosol] → heptaglutamyl-folate(DHF) [lysosome]

2028. MAR08128
   heptaglutamyl-folate(THF) [mitochondria] → heptaglutamyl-folate(THF) [cytosol]

2029. MAR08127
   heptaglutamyl-folate(THF) [cytosol] → heptaglutamyl-folate(THF) [lysosome]

2030. MAR08356
   acetaldehyde [cytosol] → acetaldehyde [mitochondria] Closed in the default model.

2031. MAR08411
   O2- [cytosol] ⇌ O2- [mitochondria]

2032. MAR08505
   lactaldehyde [cytosol] → lactaldehyde [mitochondria] Closed in the default model.

2033. MAR08510
   (R)-S-lactoylglutathione [cytosol] ⇌ (R)-S-lactoylglutathione [mitochondria]

2034. MAR08562
   indole-3-acetaldehyde [cytosol] → indole-3-acetaldehyde [mitochondria] Closed in the default model.

2035. MAR08614
   cob(II)alamin [cytosol] → cob(II)alamin [mitochondria]
   Genes: MMAA

2036. MAR08627
   N-acetyl-L-aspartate [mitochondria] → N-acetyl-L-aspartate [cytosol] Closed in the default model.

2037. Transport of N-Acetyl-L-Aspartate
   3 Na+ [cytosol] + N-acetyl-L-aspartate [cytosol] → 3 Na+ [extracellular] + N-acetyl-L-aspartate [extracellular]
   Evidence: PMID 15836629 Closed in the default model.

2038. MAR08680
   corticosterone [cytosol] → corticosterone [mitochondria] Closed in the default model.

2039. MAR08776
   hydroxypyruvate [cytosol] → hydroxypyruvate [mitochondria] Closed in the default model.

2040. MAR08848
   thiocyanate [mitochondria] → thiocyanate [cytosol] Closed in the default model.

2041. MAR06514
   thiocyanate [cytosol] ⇌ thiocyanate [extracellular]

2042. MAR09174
   itaconate [cytosol] → itaconate [mitochondria] Closed in the default model.

2043. MAR09194
   agmatine [cytosol] → agmatine [mitochondria] Closed in the default model.

2044. MAR09675
   glycolate [mitochondria] ⇌ glycolate [cytosol]

2045. MAR07705
   glycolate [cytosol] → glycolate [peroxisome] Closed in the default model.

2046. Diffusion of Glycolate
   glycolate [cytosol] ⇌ glycolate [extracellular]

2047. MAR09676
   indoleacetate [mitochondria] → indoleacetate [cytosol] Closed in the default model.

2048. Transport of Indole-3-Acetate
   indoleacetate [cytosol] ⇌ indoleacetate [extracellular]

2049. MAR09677
   L-1-pyrroline-3-hydroxy-5-carboxylate [mitochondria] → L-1-pyrroline-3-hydroxy-5-carboxylate [cytosol] Closed in the default model.

2050. MAR01135
   20-COOH-LTB4 [cytosol] ⇌ 20-COOH-LTB4 [peroxisome]

2051. MAR01144
   5-oxo-6-trans-LTB4 [cytosol] ⇌ 5-oxo-6-trans-LTB4 [peroxisome]

2052. MAR01172
   3-oxo-10(R)-hydroxy-octadeca-(6E,8E,12Z)-trienoate [cytosol] ⇌ 3-oxo-10(R)-hydroxy-octadeca-(6E,8E,12Z)-trienoate [peroxisome]

2053. MAR01188
   5-oxo-(6E)-12-epi-LTB4 [cytosol] ⇌ 5-oxo-(6E)-12-epi-LTB4 [peroxisome]

2054. MAR01214
   3-oxo-10(S)-hydroxy-octadeca-(6E,8E,12Z)-trienoate [cytosol] ⇌ 3-oxo-10(S)-hydroxy-octadeca-(6E,8E,12Z)-trienoate [peroxisome]

2055. MAR01242
   20-COOH-10,11-dihydro-LTB4 [cytosol] ⇌ 20-COOH-10,11-dihydro-LTB4 [peroxisome]

2056. MAR01268
   10,11-dihydro-LTB4-CoA [cytosol] → 10,11-dihydro-LTB4-CoA [peroxisome] Closed in the default model.

2057. MAR01283
   10,11-dihydro-12-epi-LTB4 [cytosol] ⇌ 10,11-dihydro-12-epi-LTB4 [peroxisome]

2058. MAR01443
   (R)-mevalonate [cytosol] ⇌ (R)-mevalonate [peroxisome]
   Genes: SLC16A1
   Evidence: PMID 17180682

2059. MAR02067
   estrone-2,3-quinone [cytosol] ⇌ estrone-2,3-quinone [peroxisome]

2060. MAR02082
   estrone-3,4-quinone [cytosol] ⇌ estrone-3,4-quinone [peroxisome]

2061. MAR02093
   17beta-estradiol-3,4-quinone [cytosol] ⇌ 17beta-estradiol-3,4-quinone [peroxisome]

2062. MAR02104
   17beta-estradiol-2,3-quinone [cytosol] ⇌ 17beta-estradiol-2,3-quinone [peroxisome]

2063. MAR02407
   (6Z,9Z,12Z,15Z,18Z)-tetracosapentaenoyl-CoA [cytosol] ⇌ (6Z,9Z,12Z,15Z,18Z)-tetracosapentaenoyl-CoA [peroxisome]
   Genes: ABCD1

2064. MAR02509
   (6Z,9Z,12Z,15Z,18Z,21Z)-tetracosahexaenoyl-CoA [cytosol] ⇌ (6Z,9Z,12Z,15Z,18Z,21Z)-tetracosahexaenoyl-CoA [peroxisome]
   Genes: ABCD1

2065. MAR02547
   5-oxo-EPE [cytosol] ⇌ 5-oxo-EPE [peroxisome]

2066. MAR03008
   ATP [cytosol] + H2O [cytosol] + propanoyl-CoA [cytosol] → ADP [cytosol] + H+ [cytosol] + Pi [cytosol] + propanoyl-CoA [peroxisome]
   Genes: IDH3G or PDZD4 or ABCD1 or SLC6A8 or PNCK or DUSP9 or SSR4 or SRPK3 or BCAP31 or PLXNB3 or L1CAM
   Evidence: PMID 18619829 Closed in the default model.

2067. MAR03017
   (13Z)-eicosenoyl-CoA [cytosol] + ATP [cytosol] + H2O [cytosol] → (13Z)-eicosenoyl-CoA [peroxisome] + ADP [cytosol] + H+ [cytosol] + Pi [cytosol]
   Genes: IDH3G or PDZD4 or ABCD1 or SLC6A8 or PNCK or DUSP9 or SSR4 or SRPK3 or BCAP31 or PLXNB3 or L1CAM
   Evidence: PMID 18619829

2068. MAR03018
   tricosanoyl-CoA [cytosol] → tricosanoyl-CoA [peroxisome]
   Genes: ABCD1 Closed in the default model.

2069. MAR03020
   (15Z)-tetracosenoyl-CoA [cytosol] → (15Z)-tetracosenoyl-CoA [peroxisome]
   Genes: ABCD1

2070. MAR03021
   12,15,18,21-tetracosatetraenoyl-CoA [cytosol] → 12,15,18,21-tetracosatetraenoyl-CoA [peroxisome]
   Genes: ABCD1 Closed in the default model.

2071. MAR03022
   hexacosanoyl-CoA [cytosol] ⇌ hexacosanoyl-CoA [peroxisome]
   Genes: ABCD1
   Evidence: PMID 18757502

2072. MAR03023
   hexacosenoyl-CoA [cytosol] → hexacosenoyl-CoA [peroxisome]
   Genes: ABCD1

2073. MAR03024
   (9Z,12Z,15Z,18Z,21Z)-tetracosapentaenoyl-CoA [cytosol] ⇌ (9Z,12Z,15Z,18Z,21Z)-tetracosapentaenoyl-CoA [peroxisome]
   Genes: ABCD1

2074. MAR03025
   (9Z,12Z,15Z,18Z)-tetracosatetraenoyl-CoA [cytosol] ⇌ (9Z,12Z,15Z,18Z)-tetracosatetraenoyl-CoA [peroxisome]
   Genes: ABCD1

2075. MAR03473
   AMP [peroxisome] + ATP [cytosol] → AMP [cytosol] + ATP [peroxisome]
   Genes: SLC25A17
   Evidence: PMID 16756494, 9874197, 12445829, 14598172, 18406340, 9759482

2076. MAR03947
   H2O2 [cytosol] → H2O2 [peroxisome] Closed in the default model.

2077. MAR03948
   isopentenyl-pPP [cytosol] ⇌ isopentenyl-pPP [peroxisome]

2078. MAR04469
   hydroxypyruvate [cytosol] → hydroxypyruvate [peroxisome] Closed in the default model.

2079. MAR04890
   H2O [cytosol] → H2O [peroxisome]
   Evidence: PMID 3888072, 4684694 Closed in the default model.

2080. MAR04900
   O2 [cytosol] ⇌ O2 [peroxisome]

2081. MAR04908
   ADP [cytosol] + ATP [peroxisome] ⇌ ADP [peroxisome] + ATP [cytosol]
   Genes: NME1-NME2 or NME3 or NME4 or NME5 or NME7 or AK9 or NME6 or NME1 or NME2
   Evidence: PMID 1459, 18406340, 8132483, 14598172

2082. MAR04915
   CoA [cytosol] → CoA [peroxisome]
   Evidence: PMID 14598172 Closed in the default model.

2083. MAR04924
   CO2 [cytosol] ⇌ CO2 [peroxisome]
   Evidence: PMID 3888072, 911815

2084. MAR04945
   formyl-CoA [cytosol] ⇌ formyl-CoA [peroxisome]
   Evidence: PMID 11300510, 16171773, 18288723, 3768436, 911815

2085. MAR05344
   H+ [cytosol] + Pi [cytosol] → H+ [peroxisome] + Pi [peroxisome]
   Evidence: PMID 8691743 Closed in the default model.

2086. MAR05346
   PPi [cytosol] ⇌ PPi [peroxisome]
   Evidence: PMID 3031070, 6253473

2087. MAR05362
   propanoyl-CoA [cytosol] → propanoyl-CoA [peroxisome] Closed in the default model.

2088. MAR05453
   Na+ [cytosol] → Na+ [peroxisome] Closed in the default model.

2089. MAR07590
   acylglycerone-phosphate [cytosol] ⇌ acylglycerone-phosphate [peroxisome]

2090. MAR07596
   alkyl-glycerone-3-phosphate [cytosol] ⇌ alkyl-glycerone-3-phosphate [peroxisome]

2091. MAR07707
   glyoxalate [cytosol] → glyoxalate [peroxisome] Closed in the default model.

2092. MAR07771
   NAD+ [peroxisome] → NAD+ [cytosol] Closed in the default model.

2093. MAR07775
   NADH [cytosol] → NADH [peroxisome] Closed in the default model.

2094. MAR07777
   NADP+ [peroxisome] → NADP+ [cytosol]

2095. MAR07779
   NADPH [cytosol] → NADPH [peroxisome]

2096. MAR07782
   ADP [cytosol] → ADP [peroxisome] Closed in the default model.

2097. MAR07783
   AMP [cytosol] → AMP [peroxisome] Closed in the default model.

2098. MAR07785
   ATP [cytosol] → ATP [peroxisome] Closed in the default model.

2099. MAR07788
   FADH2 [cytosol] → FADH2 [peroxisome] Closed in the default model.

2100. MAR07790
   FAD [cytosol] → FAD [peroxisome] Closed in the default model.

2101. MAR08020
   1-piperideine-6-carboxylate [cytosol] → 1-piperideine-6-carboxylate [peroxisome] Closed in the default model.

2102. MAR08359
   acetaldehyde [cytosol] ⇌ acetaldehyde [peroxisome]

2103. MAR08414
   O2- [cytosol] ⇌ O2- [peroxisome]

2104. MAR08754
   hypoxanthine [cytosol] → hypoxanthine [peroxisome] Closed in the default model.

2105. MAR08756
   ethanol [cytosol] ⇌ ethanol [peroxisome]

2106. MAR08860
   urate [peroxisome] → urate [cytosol] Closed in the default model.

2107. MAR08926
   NH3 [cytosol] ⇌ NH3 [peroxisome]

2108. MAR09181
   D-arginine [cytosol] ⇌ D-arginine [peroxisome]

2109. MAR09680
   OAA [peroxisome] ⇌ OAA [cytosol]

2110. Transport of Oxaloacetate, Proton Symport
   H+ [cytosol] + OAA [cytosol] → H+ [extracellular] + OAA [extracellular]
   Evidence: PMID 10722937 Closed in the default model.

2111. MAR01090
   acetyl-CoA [cytosol] ⇌ acetyl-CoA [nucleus]

2112. MAR01095
   H+ [cytosol] → H+ [nucleus] Closed in the default model.

2113. MAR04274
   deamido-NAD [cytosol] ⇌ deamido-NAD [nucleus]

2114. MAR04277
   NH3 [cytosol] ⇌ NH3 [nucleus]

2115. MAR04535
   CMP-N-acetylneuraminate [cytosol] ⇌ CMP-N-acetylneuraminate [nucleus]
   Genes: SLC35A1

2116. MAR04893
   H2O [cytosol] ⇌ H2O [nucleus]

2117. MAR04904
   O2 [cytosol] ⇌ O2 [nucleus]

2118. MAR04916
   CoA [cytosol] ⇌ CoA [nucleus]
   Evidence: PMID 14598172

2119. MAR05422
   PPi [cytosol] ⇌ PPi [nucleus]

2120. MAR05423
   CTP [cytosol] ⇌ CTP [nucleus]

2121. MAR06617
   thioredoxin [cytosol] ⇌ thioredoxin [nucleus]

2122. MAR06619
   oxidized thioredoxin [cytosol] ⇌ oxidized thioredoxin [nucleus]

2123. MAR07653
   5-pp-inspP5 [cytosol] → 5-pp-inspP5 [nucleus] Closed in the default model.

2124. MAR07664
   biocytin [cytosol] ⇌ biocytin [nucleus]

2125. MAR07712
   AMP [cytosol] ⇌ AMP [nucleus]

2126. MAR07763
   H2O2 [cytosol] ⇌ H2O2 [nucleus]

2127. MAR07764
   Pi [cytosol] ⇌ Pi [nucleus]

2128. MAR07765
   SAM [cytosol] ⇌ SAM [nucleus]

2129. MAR07767
   SAH [cytosol] ⇌ SAH [nucleus]

2130. MAR07773
   NAD+ [cytosol] ⇌ NAD+ [nucleus]

2131. MAR07786
   ATP [cytosol] ⇌ ATP [nucleus]

2132. MAR07792
   GTP [cytosol] ⇌ GTP [nucleus]

2133. MAR07795
   ITP [cytosol] ⇌ ITP [nucleus]

2134. MAR07796
   UTP [cytosol] ⇌ UTP [nucleus]
   Genes: (NUP160 and NUP133 and NUP37 and NUP98 and NUP107 and NUP43 and NUP85) or NUP50 or NUP188 or NUP93 or NUP88 or NUP155 or NUP153 or NUP214 or NUP210 or NUP42 or NUP54 or NUP58 or NUP210L or RANBP2 or NUP205 or NUP35 or NUP62CL or NUP62 or LENG9

2135. MAR07855
   dITP [cytosol] ⇌ dITP [nucleus]

2136. MAR07857
   dTTP [cytosol] → dTTP [nucleus] Closed in the default model.

2137. MAR07860
   dCTP [cytosol] ⇌ dCTP [nucleus]

2138. MAR07877
   dIDP [cytosol] ⇌ dIDP [nucleus]

2139. MAR08028
   [protein]-N6,N6,N6-trimethyl-L-lysine [nucleus] → [protein]-N6,N6,N6-trimethyl-L-lysine [endoplasmic reticulum]

2140. MAR08082
   cGMP [cytosol] → cGMP [nucleus] Closed in the default model.

2141. MAR08412
   O2- [cytosol] ⇌ O2- [nucleus]

2142. MAR08639
   DNA [cytosol] ⇌ DNA [nucleus]
   Genes: NUP160 and TPR and NDC1 and NUP133 and NUP37 and SEH1L and NUP50 and AAAS and NUP188 and RAE1 and NUP93 and NUP88 and NUP98 and NUP107 and NUP155 and GLE1 and NUP43 and NUP153 and NUP85 and NUP214 and NUP210 and NUP42 and NUP54 and NUP58 and RANBP2 and AHCTF1 and NUP205 and SEC13 and DDX19B and NUP35 and POM121 and NUP62

2143. MAR08789
   nicotinamide D-ribonucleotide [cytosol] ⇌ nicotinamide D-ribonucleotide [nucleus]

2144. MAR08837
   phosphatidylinositol-4,5-bisphosphate [cytosol] → phosphatidylinositol-4,5-bisphosphate [nucleus] Closed in the default model.

2145. MAR08838
   1-phosphatidyl-1D-myo-inositol-4-phosphate [cytosol] → 1-phosphatidyl-1D-myo-inositol-4-phosphate [nucleus] Closed in the default model.

2146. MAR08839
   1D-myo-inositol-1,3,4,5,6-pentakisphosphate [cytosol] → 1D-myo-inositol-1,3,4,5,6-pentakisphosphate [nucleus] Closed in the default model.

2147. MAR08840
   1D-myo-inositol-1,3,4,6-tetrakisphosphate [cytosol] → 1D-myo-inositol-1,3,4,6-tetrakisphosphate [nucleus] Closed in the default model.

2148. MAR08841
   1D-myo-inositol-1,4-bisphosphate [cytosol] → 1D-myo-inositol-1,4-bisphosphate [nucleus] Closed in the default model.

2149. MAR08842
   inositol-1-phosphate [cytosol] → inositol-1-phosphate [nucleus] Closed in the default model.

2150. MAR08843
   myo-inositol-hexakisphosphate [cytosol] → myo-inositol-hexakisphosphate [nucleus] Closed in the default model.

2151. MAR08844
   1D-myo-inositol-bisdiphosphate-tetrakisphosphate [cytosol] → 1D-myo-inositol-bisdiphosphate-tetrakisphosphate [nucleus] Closed in the default model.

2152. MAR08845
   triphosphate [cytosol] ⇌ triphosphate [nucleus]

2153. MAR08909
   IDP [cytosol] ⇌ IDP [nucleus]

2154. MAR09673
   tetrahydrobiopterin [nucleus] ⇌ tetrahydrobiopterin [cytosol]

2155. Transport of 5,6,7,8-Tetrahydrobiopterin
   tetrahydrobiopterin [cytosol] ⇌ tetrahydrobiopterin [extracellular]
   Evidence: PMID 24870542

2156. MAR09674
   1,2-diacylglycerol-LD-TAG pool [nucleus] → 1,2-diacylglycerol-LD-TAG pool [cytosol] Closed in the default model.

2157. Diacylglycerol Transport, EC 2.7.1.107
   1,2-diacylglycerol-LD-TAG pool [extracellular] ⇌ 1,2-diacylglycerol-LD-TAG pool [cytosol]

2158. MAR00791
   D-galactosyl-N-acylsphingosine [cytosol] ⇌ D-galactosyl-N-acylsphingosine [lysosome]

2159. MAR00796
   SM pool [cytosol] → SM pool [lysosome] Closed in the default model.

2160. MAR05249
   SM pool [lysosome] → SM pool [endoplasmic reticulum]

2161. MAR00771
   SM pool [cytosol] ⇌ SM pool [endoplasmic reticulum]

2162. MAR00798
   sphingosine [cytosol] ⇌ sphingosine [lysosome]

2163. MAR00802
   globotriaosylceramide [cytosol] ⇌ globotriaosylceramide [lysosome]

2164. MAR00831
   GM1 [cytosol] → GM1 [lysosome] Closed in the default model.

2165. MAR00913
   psychosine [cytosol] ⇌ psychosine [lysosome]

2166. MAR00929
   PAPS [cytosol] → PAPS [lysosome] Closed in the default model.

2167. MAR02087
   4-hydroxy-17beta-estradiol [cytosol] ⇌ 4-hydroxy-17beta-estradiol [lysosome]

2168. MAR02090
   17beta-estradiol-3,4-semiquinone [cytosol] ⇌ 17beta-estradiol-3,4-semiquinone [lysosome]

2169. MAR02101
   17beta-estradiol-2,3-semiquinone [cytosol] ⇌ 17beta-estradiol-2,3-semiquinone [lysosome]

2170. MAR03987
   chitobiose [extracellular] → chitobiose [lysosome]
   Evidence: PMID 17267599

2171. MAR04887
   H2O [cytosol] → H2O [lysosome]
   Evidence: PMID 3888072, 4684694

2172. MAR04907
   ADP [lysosome] + ATP [cytosol] → ADP [cytosol] + ATP [lysosome]
   Genes: NME1-NME2 or NME3 or NME4 or NME5 or NME7 or AK9 or NME6 or NME1 or NME2
   Evidence: PMID 1459, 18406340, 8132483, 14598172

2173. MAR04962
   N-acetylglucosamine [lysosome] → N-acetylglucosamine [cytosol]
   Evidence: PMID 3988731, 6706970, 7050120

2174. MAR04960
   N-acetylglucosamine [cytosol] → N-acetylglucosamine [endoplasmic reticulum]
   Evidence: PMID 3988731, 6706970, 7050120 Closed in the default model.

2175. MAR05047
   Pi [lysosome] → Pi [cytosol]
   Genes: SLC25A19
   Evidence: PMID 8691743

2176. MAR05048
   arginine [lysosome] → arginine [cytosol]
   Genes: SLC36A1
   Evidence: PMID 17466261, 7718542, 10049700, 10072483, 10391915, 10574970, 11004451, 11311135, 11389679, 11557028, 11564694, 11742812, 11827462, 12117417, 12824232, 14574404, 14770310, 7690540, 9751058, 9759917, 12883891, 16288981, 1904693, 4424190, 6432599, 9868191, 15465786, 16082501

2177. MAR05049
   asparagine [lysosome] → asparagine [cytosol]
   Genes: SLC36A1
   Evidence: PMID 11452978

2178. MAR05050
   aspartate [lysosome] → aspartate [cytosol]
   Genes: SLC36A1

2179. MAR05051
   cysteine [lysosome] → cysteine [cytosol]
   Genes: SLC36A1
   Evidence: PMID 911815

2180. MAR05052
   glutamine [lysosome] → glutamine [cytosol]
   Genes: SLC36A1
   Evidence: PMID 11311135, 11742806, 15280038, 16785209, 9829974

2181. MAR05053
   glycine [lysosome] → glycine [cytosol]
   Genes: SLC36A1
   Evidence: PMID 16171773, 911815 Closed in the default model.

2182. MAR05054
   histidine [lysosome] → histidine [cytosol]
   Genes: SLC36A1
   Evidence: PMID 14770310, 11004451, 15465786, 16082501, 17466261, 7718542, 10049700, 10072483, 10391915, 10574970, 11311135, 11389679, 11557028, 11564694, 11742812, 11827462, 12117417, 12824232, 14574404, 7690540, 9751058, 9759917, 12883891, 16288981, 1904693, 4424190, 6432599, 9868191 Closed in the default model.

2183. MAR05055
   leucine [lysosome] → leucine [cytosol]
   Genes: SLC36A1
   Evidence: PMID 911815, 12930836, 16288981

2184. MAR05056
   lysine [lysosome] → lysine [cytosol]
   Genes: SLC36A1
   Evidence: PMID 17466261, 7718542, 10049700, 10072483, 10391915, 10574970, 11004451, 11311135, 11389679, 11557028, 11564694, 11742812, 11827462, 12117417, 12824232, 14574404, 14770310, 7690540, 9751058, 9759917, 12883891, 16288981, 1904693, 4424190, 6432599, 9868191, 15465786, 16082501

2185. MAR05057
   methionine [lysosome] → methionine [cytosol]
   Genes: SLC36A1
   Evidence: PMID 12930836, 16288981, 911815, 10049700, 10574970, 11389679, 11557028, 11564694, 12824232, 14574404

2186. MAR05058
   phenylalanine [lysosome] → phenylalanine [cytosol]
   Genes: SLC36A1
   Evidence: PMID 10049700, 10574970, 11389679, 11557028, 11564694, 12824232, 14574404

2187. MAR05059
   proline [lysosome] → proline [cytosol]
   Genes: SLC36A1
   Evidence: PMID 11004451, 911815 Closed in the default model.

2188. MAR05060
   serine [lysosome] → serine [cytosol]
   Genes: SLC36A1
   Evidence: PMID 11004451, 911815

2189. MAR05061
   tryptophan [lysosome] → tryptophan [cytosol]
   Genes: SLC36A1

2190. MAR05062
   tyrosine [lysosome] → tyrosine [cytosol]
   Genes: OCA2 or SLC36A1
   Evidence: PMID 12930836, 16288981, 911815, 10049700, 10574970, 11389679, 11557028, 11564694, 12824232, 14574404

2191. MAR05063
   valine [lysosome] → valine [cytosol]
   Genes: SLC36A1

2192. MAR05064
   alanine [lysosome] → alanine [cytosol]
   Genes: SLC36A1
   Evidence: PMID 4684694, 911815 Closed in the default model.

2193. MAR05065
   isoleucine [lysosome] → isoleucine [cytosol]
   Genes: SLC36A1
   Evidence: PMID 11004451, 11078698, 11311135, 11742806, 16785209, 911815

2194. MAR05066
   threonine [lysosome] → threonine [cytosol]
   Genes: SLC36A1
   Evidence: PMID 911815

2195. MAR05067
   glutamate [lysosome] → glutamate [cytosol]
   Genes: SLC36A1

2196. MAR05226
   GM2A [cytosol] → GM2A [lysosome] Closed in the default model.

2197. MAR05228
   apocytochrome-C [cytosol] → apocytochrome-C [lysosome] Closed in the default model.

2198. MAR05230
   LPL [cytosol] → LPL [lysosome] Closed in the default model.

2199. MAR07199
   [protein]-L-serine [cytosol] → [protein]-L-serine [lysosome] Closed in the default model.

2200. MAR07198
   [protein]-L-serine [lysosome] ⇌ [protein]-L-serine [endoplasmic reticulum]

2201. MAR07432
   [protein]-L-serine [Golgi apparatus] ⇌ [protein]-L-serine [lysosome]

2202. MAR07252
   D-xylose [lysosome] → D-xylose [cytosol]

2203. MAR08867
   D-xylose [cytosol] ⇌ D-xylose [extracellular]
   Genes: SLC2A3

2204. MAR07283
   [protein]-L-asparagine [cytosol] → [protein]-L-asparagine [lysosome] Closed in the default model.

2205. MAR07284
   [protein]-L-asparagine [lysosome] ⇌ [protein]-L-asparagine [endoplasmic reticulum]

2206. MAR07430
   mannose [lysosome] → mannose [cytosol]

2207. MAR04973
   mannose [cytosol] ⇌ mannose [extracellular]
   Genes: SLC2A3 or SLC2A1 or SLC2A2
   Evidence: PMID 12750891

2208. MAR04975
   mannose [extracellular] + Na+ [extracellular] → mannose [cytosol] + Na+ [cytosol]
   Genes: SLC5A9 Closed in the default model.

2209. MAR07470
   UDP-N-acetyl-D-galactosamine [cytosol] ⇌ UDP-N-acetyl-D-galactosamine [lysosome]

2210. MAR07711
   AMP [cytosol] ⇌ AMP [lysosome]

2211. MAR07720
   CMP [cytosol] ⇌ CMP [lysosome]

2212. MAR07724
   dTMP [cytosol] ⇌ dTMP [lysosome]

2213. MAR07730
   CoA [cytosol] ⇌ CoA [lysosome]

2214. MAR07732
   dephospho-CoA [cytosol] ⇌ dephospho-CoA [lysosome]

2215. MAR07762
   H2O2 [cytosol] → H2O2 [lysosome] Closed in the default model.

2216. MAR07799
   ATP [cytosol] + 3 H+ [cytosol] + H2O [cytosol] → ADP [cytosol] + 4 H+ [lysosome] + Pi [cytosol]
   Genes: ATP6V0A1 or ATP6V1H or ATP6AP1 or ATP6V0A4 or TCIRG1 or ATP6V0B or ATP6V0D2 or ATP6V0D1 or ATP6V0A2 or ATP6V0C Closed in the default model.

2217. MAR07907
   de-Fuc form of PA6 [extracellular] → de-Fuc form of PA6 [lysosome] Closed in the default model.

2218. MAR07927
   10-formyl-THF [cytosol] ⇌ 10-formyl-THF [lysosome]

2219. MAR08118
   pentaglutamyl-folate(DHF) [cytosol] → pentaglutamyl-folate(DHF) [lysosome] Closed in the default model.

2220. MAR08131
   dihydrofolate [cytosol] ⇌ dihydrofolate [lysosome]

2221. MAR08196
   beta-GalNAc-globoside [cytosol] → beta-GalNAc-globoside [lysosome] Closed in the default model.

2222. MAR08200
   alpha-GalNAc-globoside [cytosol] ⇌ alpha-GalNAc-globoside [lysosome]

2223. MAR08203
   globoside [cytosol] → globoside [lysosome] Closed in the default model.

2224. MAR08208
   sulfatide galactocerebroside [cytosol] → sulfatide galactocerebroside [lysosome] Closed in the default model.

2225. MAR08216
   digalactosylceramide [cytosol] ⇌ digalactosylceramide [lysosome]

2226. MAR08370
   N-acetylgalactosamine [lysosome] → N-acetylgalactosamine [cytosol]

2227. MAR08193
   N-acetylgalactosamine [cytosol] → N-acetylgalactosamine [Golgi apparatus] Closed in the default model.

2228. N-Acetylgalactosamine Export
   N-acetylgalactosamine [cytosol] → N-acetylgalactosamine [extracellular]
   Evidence: PMID 25901891

2229. MAR08588
   maltose [cytosol] → maltose [lysosome] Closed in the default model.

2230. MAR08590
   maltotriose [cytosol] → maltotriose [lysosome] Closed in the default model.

2231. MAR08753
   methanol [cytosol] → methanol [lysosome] Closed in the default model.

2232. MAR08765
   galactose [lysosome] → galactose [cytosol]

2233. MAR04858
   galactose [cytosol] → galactose [extracellular]
   Genes: SLC2A3 or SLC2A1 or SLC2A8 or SLC2A2 or SLC2A10
   Evidence: PMID 11780753, 11882499, 12750891, 16669350, 1701966, 3399500 Closed in the default model.

2234. MAR08876
   galactose [extracellular] + Na+ [extracellular] → galactose [cytosol] + Na+ [cytosol]
   Genes: SLC5A9 Closed in the default model.

2235. D-Galactose Transport via Proton Symport, EC 2.4.1.92
   galactose [extracellular] + 2 H+ [extracellular] ⇌ galactose [cytosol] + 2 H+ [cytosol]
   Genes: SLC5A1
   Evidence: PMID 11024018, 11034615, 12748858, 2490366, 8063771

2236. MAR08877
   galactose [extracellular] + 2 Na+ [extracellular] → galactose [cytosol] + 2 Na+ [cytosol]
   Genes: SLC5A1 Closed in the default model.

2237. Transport of D-Galactose from Extracellular Space to Cytosol of Mucosal Cells in Small Intestine
   ATP [cytosol] + galactose [extracellular] + H2O [cytosol] + 2 Na+ [extracellular] → ADP [cytosol] + galactose [cytosol] + H+ [cytosol] + 2 Na+ [cytosol] + Pi [cytosol]
   Genes: SLC5A1
   Evidence: PMID 20522896, 14642859 Closed in the default model.

2238. MAR08858
   UDP [cytosol] ⇌ UDP [lysosome]

2239. MAR08875
   6-deoxy-L-galactose [lysosome] → 6-deoxy-L-galactose [cytosol]

2240. MAR08885
   glucose [lysosome] → glucose [cytosol]

2241. MAR05029
   glucose [cytosol] → glucose [extracellular]
   Genes: SLC2A3 or SLC2A9 or SLC2A1 or SLC2A11 or SLC2A8 or SLC5A2 or SLC2A5 or SLC2A12 or SLC2A6 or SLC2A2 or SLC2A14 or SLC2A4 or SLC2A7 or SLC2A10
   Evidence: PMID 11780753, 11780754, 11882499, 16314530, 16669350, 9770484 Closed in the default model.

2242. MAR05450
   glucose [extracellular] + Na+ [extracellular] → glucose [cytosol] + Na+ [cytosol]
   Genes: SLC5A9 or SLC5A2 or SLC5A12 or SLC5A10 or SLC5A11
   Evidence: PMID 12748858 Closed in the default model.

2243. MAR07675
   glucose [cytosol] ⇌ glucose [Golgi apparatus]
   Genes: SLC2A1

2244. MAR05027
   glucose [cytosol] ⇌ glucose [endoplasmic reticulum]
   Genes: SLC2A1
   Evidence: PMID 11780753, 11780754, 11882499, 16314530, 16669350, 9770484

Subsystem: Transport reactions